One subsystem of Path2Models BMID000000140237, a genome-scale metabolic model of Campylobacter jejuni subsp. jejuni serotype HS:41 (strain ICDCCJ07001): 3 reactions and 3 genes.
The model assigns no subsystems; reactions are grouped by the KEGG pathway of their KEGG reaction, so a group may be only a fragment of its pathway. Arrows are two-way because the pipeline did not curate directions.

1. D-Ribulose-5-phosphate 3-epimerase, EC 5.1.3.1
   D-xylulose 5-phosphate(2-) <=> D-ribulose 5-phosphate(2-)  (intracellular)
   Genes: ICDCCJ_412

2. UTP:alpha-D-glucose-1-phosphate uridylyltransferase, EC 2.7.7.9
   H(+) + diphosphate(3-) + UDP-D-glucose(2-) <=> H(+) + UTP (3-) + alpha-D-glucose 1-phosphate(2-)  (intracellular)
   Genes: ICDCCJ_1455

3. UDP-glucose:NAD+ 6-oxidoreductase, EC 1.1.1.22
   H2O + UDP-D-glucose(2-) + 2 NAD(+) <=> 3 H(+) + 2 NADH(2-) + UDP-alpha-D-glucuronate(3-)  (intracellular)
   Genes: ICDCCJ_1372

Subsystem: Pentose and glucuronate interconversions